A KEGG organism pathway
Organism: Rhodococcus sp. BH4 (Prokaryotes > Bacteria > Actinomycetota > Rhodococcus)
Projected from a reference pathway through KEGG orthologs, so not all of it need apply to this organism.
Only part of this genome's gene assignments is listed here.

## Reactions
L-Glutamate => gamma-L-Glutamyl-L-cysteine. ATP + L-Glutamate + L-Cysteine <=> ADP + Orthophosphate + gamma-L-Glutamyl-L-cysteine (R00894, EC 6.3.2.2). Catalysed by glutamate---cysteine ligase / carboxylate-amine ligase: A0W34_27735.
NADP+ => NADPH. Isocitrate + NADP+ <=> 2-Oxoglutarate + CO2 + NADPH + H+ (R00267, EC 1.1.1.42). Catalysed by isocitrate dehydrogenase: A0W34_09965.
NADP+ => NADPH. beta-D-Glucose 6-phosphate + NADP+ <=> D-Glucono-1,5-lactone 6-phosphate + NADPH + H+ (R02736, EC 1.1.1.363, 1.1.1.49). Catalysed by glucose-6-phosphate 1-dehydrogenase: A0W34_14490.

Name of this pathway: Glutathione metabolism - Rhodococcus sp. BH4
KEGG pathway rhbh00480
Class: Metabolism > Metabolism of other amino acids
